AGORA2 Escherichia coli KTE222: Nitrogen metabolism
Organism: Escherichia coli KTE222
7 reactions and 6 genes.

1. carbamate hydro-lyase (CBMTHL), EC 4.2.1.104
   Cyanate + H2O => Carbamate  (cytosol)
   Genes: WP_000616241.1 or A17I_RS11700

2. carbamate hydro-lyase (CBMTHL2), EC 4.2.1.104
   Carbamate + 2 H+ <=> CO2 + Ammonium  (cytosol)
   Genes: WP_000616241.1 or A17I_RS11700

3. Cyanate C-N-lyase (CYNTCNL)
   Cyanate + H+ + Bicarbonate <=> Carbamate + CO2  (cytosol)
   Genes: WP_000616241.1 or A17I_RS11700

4. NADH:hydroxylamine oxidoreductase (HAMNOR)
   H2O + NAD+ + Ammonium <=> 2 H+ + Hydroxylamine + NADH  (cytosol)
   Genes: A17I_RS09030 or WP_000458817.1

5. nitric oxide dioxygenase (NODOx), EC 1.14.12.17
   NADH + 2 Nitric oxide + 2 O2 => H+ + NAD+ + 2 Nitrate  (cytosol)
   Genes: 1181768.3.4654_88.peg

6. nitric oxide dioxygenase (NODOy), EC 1.14.12.17
   NADPH + 2 Nitric oxide + 2 O2 => H+ + NADP+ + 2 Nitrate  (cytosol)
   Genes: 1181768.3.4654_88.peg

7. Ureidoglycolate hydrolase (UGLYCH), EC 3.5.3.19
   H2O + 2 H+ + (-)-Ureidoglycolate => CO2 + glyoxylate + 2 Ammonium  (cytosol)
   Genes: A17I_RS10960

Genes: WP_000616241.1, A17I_RS11700, A17I_RS09030, WP_000458817.1, 1181768.3.4654_88.peg, A17I_RS10960